Porphyrin and chlorophyll metabolism in Pseudomonas putida KT2440
Subsystem of m9-EX_fru_e:1.32Context_Model (extrevaro/e-merlin), a genome-scale metabolic model of Pseudomonas putida KT2440. It holds 6 reactions and 6 genes.
The model file names no subsystems; reactions are grouped by the subsystem or pathway that their identifiers have in BiGG, VMH, KEGG or MetaCyc, so a group may be only a fragment of its pathway.

1. Cob(I)yrinic acid a,c-diamide adenosyltransferase, EC 2.5.1.17
   ATP C10H12N5O13P3 + Cob(I)yrinate a,c diamide + H+ → Adenosyl cobyrinate diamide + Inorganic triphosphate  (cytosol)
   Genes: PP_1672

2. Precorrin-3B C17-methyltransferase, EC 2.1.1.131
   S-Adenosyl-L-methionine + Precorrin 3B → S-Adenosyl-L-homocysteine + 3 H+ + Precorrin 4  (cytosol)
   Genes: PP_4826

3. Precorrin-4 C11-methyltransferase, EC 2.1.1.133
   S-Adenosyl-L-methionine + Precorrin 4 → S-Adenosyl-L-homocysteine + H+ + Precorrin 5  (cytosol)
   Genes: PP_3410

4. Precorrin-2 C20-methyltransferase, EC 2.1.1.130
   S-Adenosyl-L-methionine + Dihydrosirohydrochlorin → S-Adenosyl-L-homocysteine + H+ + Precorrin 3 A  (cytosol)
   Genes: PP_4827

5. Precorrin-6A reductase, EC 1.3.1.54
   H+ + NADPH + Precorrin 6A → NADP+ + Precorrin 6B  (cytosol)
   Genes: PP_4832

6. Precorrin-6Y C5,15-methyltransferase (decarboxylating), EC 2.1.1.132
   2 S-Adenosyl-L-methionine + Precorrin 6B → 2 S-Adenosyl-L-homocysteine + CO2 + 2 H+ + Precorrin 8  (cytosol)
   Genes: PP_4830

Genes: PP_1672, PP_3410, PP_4826, PP_4827, PP_4832, PP_4830